One subsystem of Clostridium difficile 630 (csbl/Jenior_CdifficileGENRE_2021), a genome-scale metabolic model of Clostridioides difficile 630: 7 reactions and 9 genes.
The model file names no subsystems; reactions are grouped by the subsystem or pathway that their identifiers have in BiGG, VMH, KEGG or MetaCyc, so a group may be only a fragment of its pathway.

- ATP + D-fructose-1-phosphate <-> ADP + H+ + D-fructose-1,6-bisphosphate in the cytosol. ATP:D-fructose-1-phosphate 6-phosphotransferase (EC 2.7.1.56), encoded by 272563_._8_._peg_._2384 and 272563_._8_._peg_._3616.
- NAD + Sorbitol 6-phosphate <-> NADH + H+ + D-fructose-6-phosphate in the cytosol. D-sorbitol-6-phosphate:NAD 2-oxidoreductase (EC 1.1.1.140), encoded by (272563_._8_._peg_._2531 or 272563_._8_._peg_._805) or (272563_._8_._peg_._2531 or 272563_._8_._peg_._805).
- ATP + L-Fucose <-> ADP + H+ + L-Fucose 1-phosphate in the cytosol. ATP:6-deoxy-L-galactose 1-phosphotransferase (EC 2.7.1.52), encoded by 272563_._8_._peg_._2384.
- D-fructose-1-phosphate <-> Glycerone-phosphate + D-Glyceraldehyde in the cytosol. D-Fructose 1-phosphate D-glyceraldehyde-3-phosphate-lyase (EC 4.1.2.13), encoded by 272563_._8_._peg_._423.
- ATP + D-Glyceraldehyde <-> ADP + H+ + Glyceraldehyde3-phosphate in the cytosol. ATP:D-glyceraldehyde 3-phosphotransferase (EC 2.7.1.28), encoded by 272563_._8_._peg_._3228.
- D-mannose-6-phosphate <-> D-Mannose1-phosphate in the cytosol. D-Mannose 6-phosphate 1,6-phosphomutase (EC 5.4.2.8), encoded by 272563_._8_._peg_._1652 or 272563_._8_._peg_._2907.
- GTP + D-Mannose1-phosphate <-> PPi + GDP-mannose in the cytosol. GTP:alpha-D-mannose-1-phosphate guanylyltransferase (EC 2.7.7.13), encoded by 272563_._8_._peg_._2906 or 272563_._8_._peg_._2906.

Subsystem: Fructose and mannose metabolism